A KEGG organism pathway
Organism: Microbulbifer sp. CNSA002 (Prokaryotes > Bacteria > other Gammaproteobacteria > Microbulbifer)
Projected from a reference pathway through KEGG orthologs, so not all of it need apply to this organism.
Only part of this genome's gene assignments is listed here.

[Reactions]
* 3-Oxo-OPC8-CoA => OPC6-CoA. OPC6-CoA + Acetyl-CoA <=> CoA + 3-Oxo-OPC8-CoA (R07891, EC 2.3.1.16). Catalysed by acetyl-CoA acyltransferase: fadA (ACG1BZ_08200), ACG1BZ_12710.
* 3-Oxo-OPC6-CoA => OPC4-CoA. OPC4-CoA + Acetyl-CoA <=> CoA + 3-Oxo-OPC6-CoA (R07895, EC 2.3.1.16). Catalysed by acetyl-CoA acyltransferase: fadA, ACG1BZ_12710.
* 3-Oxo-OPC4-CoA => (+)-7-Isojasmonic acid CoA. (+)-7-Isojasmonic acid CoA + Acetyl-CoA <=> CoA + 3-Oxo-OPC4-CoA (R07899, EC 2.3.1.16). Catalysed by acetyl-CoA acyltransferase: fadA, ACG1BZ_12710.
* Phosphatidylcholine => (9Z,12Z,15Z)-Octadecatrienoic acid. Phosphatidylcholine + H2O <=> 1-Acyl-sn-glycero-3-phosphocholine + (9Z,12Z,15Z)-Octadecatrienoic acid (R07859, EC 3.1.1.4). Catalysed by phospholipase A1/A2: ACG1BZ_18630.
* Phosphatidylcholine => (9Z,12Z,15Z)-Octadecatrienoic acid. Phosphatidylcholine + H2O <=> 2-Acyl-sn-glycero-3-phosphocholine + (9Z,12Z,15Z)-Octadecatrienoic acid (R07860, EC 3.1.1.32). Catalysed by phospholipase A1/A2: ACG1BZ_18630.

Name of this pathway: alpha-Linolenic acid metabolism - Microbulbifer sp. CNSA002
KEGG pathway mcns00592
Class: Metabolism > Lipid metabolism
